Path2Models BMID000000142710: One carbon pool by folate
Organism: Candidatus Kinetoplastibacterium oncopeltii TCC290E
18 reactions and 7 genes.
The model assigns no subsystems; reactions are grouped by the KEGG pathway of their KEGG reaction, so a group may be only a fragment of its pathway. Arrows are two-way because the pipeline did not curate directions.

1. 5,10-Methylenetetrahydrofolate:dUMP C-methyltransferase, EC 2.1.1.45
   (6R)-5,10-methylenetetrahydrofolate + dUMP ⇌ dTMP + dihydrofolate(2-)  (intracellular)
   Genes: CONE_0305

2. 5,6,7,8-tetrahydrofolate:NAD+ oxidoreductase, EC 1.5.1.3
   H(+) + NADH(2-) + dihydrofolate(2-) ⇌ (6S)-5,6,7,8-tetrahydrofolate + NAD(+)  (intracellular)
   Genes: CONE_0304

3. dihydrofolate:NAD+ oxidoreductase, EC 1.5.1.3
   H(+) + NADH(2-) + folate ⇌ dihydrofolate(2-) + NAD(+)  (intracellular)
   Genes: CONE_0304

4. 5,6,7,8-tetrahydrofolate:NADP+ oxidoreductase, EC 1.5.1.3
   H(+) + dihydrofolate(2-) + NADPH ⇌ NADP(+) + (6S)-5,6,7,8-tetrahydrofolate  (intracellular)
   Genes: CONE_0304

5. dihydrofolate:NADP+ oxidoreductase, EC 1.5.1.3
   H(+) + NADPH + folate ⇌ dihydrofolate(2-) + NADP(+)  (intracellular)
   Genes: CONE_0304

6. 5,10-methylenetetrahydrofolate:NADP+ oxidoreductase, EC 1.5.1.5
   (6R)-5,10-methylenetetrahydrofolate + NADP(+) ⇌ (6R)-5,10-methenyltetrahydrofolate + NADPH  (intracellular)
   Genes: CONE_0524

7. R04326, EC 2.1.2.2
   H2O + N(1)-(5-phospho-D-ribosyl)glycinamide(1-) + (6R)-5,10-methenyltetrahydrofolate ⇌ 2 H(+) + N(2)-formyl-N(1)-(5-phospho-D-ribosyl)glycinamide(2-) + (6S)-5,6,7,8-tetrahydrofolate  (intracellular)
   Genes: CONE_0451

8. 10-Formyltetrahydrofolate:5'-phosphoribosylglycinamide formyltransferase, EC 2.1.2.2
   H(+) + N(2)-formyl-N(1)-(5-phospho-D-ribosyl)glycinamide(2-) + (6S)-5,6,7,8-tetrahydrofolate ⇌ 10-formyltetrahydrofolate(2-) + N(1)-(5-phospho-D-ribosyl)glycinamide(1-)  (intracellular)
   Genes: CONE_0451 or CONE_0801

9. 10-Formyltetrahydrofolate:5'-phosphoribosyl-5-amino-4-imidazolecarboxamide formyltransferase, EC 2.1.2.3
   10-formyltetrahydrofolate(2-) + 5-amino-1-(5-phospho-D-ribosyl)imidazole-4-carboxamide(2-) ⇌ 5-formamido-1-(5-phospho-D-ribosyl)imidazole-4-carboxamide(2-) + (6S)-5,6,7,8-tetrahydrofolate  (intracellular)
   Genes: CONE_0801 or CONE_0451

10. 5,10-Methylenetetrahydrofolate:glycine hydroxymethyltransferase, EC 2.1.2.1
   (6R)-5,10-methylenetetrahydrofolate + H2O + glycine ⇌ L-serine + (6S)-5,6,7,8-tetrahydrofolate  (intracellular)
   Genes: CONE_0028

11. 10-Formyltetrahydrofolate:L-methionyl-tRNA N-formyltransferase, EC 2.1.2.9
   (6S)-5,6,7,8-tetrahydrofolate + N-formylmethionyl-tRNA(fMet) ⇌ 10-formyltetrahydrofolate(2-) + Met-tRNA(Met)  (intracellular)
   Genes: CONE_0073

12. 5,10-Methenyltetrahydrofolate 5-hydrolase (decyclizing), EC 3.5.4.9, 6.3.4.3
   H2O + (6R)-5,10-methenyltetrahydrofolate ⇌ H(+) + 10-formyltetrahydrofolate(2-)  (intracellular)
   Genes: CONE_0524

13. Formate:tetrahydrofolate ligase (ADP-forming), EC 3.5.4.9, 6.3.4.3
   ATP + formate + (6S)-5,6,7,8-tetrahydrofolate ⇌ 10-formyltetrahydrofolate(2-) + ADP + phosphate  (intracellular)
   Genes: CONE_0451 or CONE_0801

14. 5,6,7,8-tetrahydrofolate:NAD+ oxidoreductase, EC 1.5.1.3
   2 H(+) + 2 NADH(2-) + folate ⇌ (6S)-5,6,7,8-tetrahydrofolate + 2 NAD(+)  (intracellular)
   Genes: CONE_0304

15. 5,10-methylenetetrahydrofolate:NAD+ oxidoreductase, EC 1.5.1.15, 1.5.1.5
   (6R)-5,10-methylenetetrahydrofolate + NAD(+) ⇌ NADH(2-) + (6R)-5,10-methenyltetrahydrofolate  (intracellular)
   Genes: CONE_0524

16. 5,6,7,8-tetrahydrofolate:NADP+ oxidoreductase, EC 1.5.1.3
   2 H(+) + 2 NADPH + folate ⇌ 2 NADP(+) + (6S)-5,6,7,8-tetrahydrofolate  (intracellular)
   Genes: CONE_0304

17. 5,10-Methylenetetrahydrofolate:D-alanine 2-hydroxymethyltransferase, EC 2.1.2.7
   D-alanine zwitterion + (6R)-5,10-methylenetetrahydrofolate + H2O ⇌ 2-methylserine zwitterion + (6S)-5,6,7,8-tetrahydrofolate  (intracellular)
   Genes: CONE_0028

18. S-aminomethyldihydrolipoylprotein:(6S)-tetrahydrofolate aminomethyltransferase (ammonia-forming), EC 2.1.2.10
   NH4(+) + dihydrolipoylprotein + (6R)-5,10-methylenetetrahydrofolate ⇌ (6S)-5,6,7,8-tetrahydrofolate + S(8)-aminomethyldihydrolipoylprotein  (intracellular)
   Genes: CONE_0028